Glycolysis / Gluconeogenesis in an organism or community that the file does not name
Subsystem of SRR9205879.asm1 (Gibbons-Lab/2021_microbiome_course_data), a genome-scale metabolic model of an organism or community that the file does not name. It holds 29 reactions and 45 genes.
The model file names no subsystems; reactions are grouped by the subsystem or pathway that their identifiers have in BiGG, VMH, KEGG or MetaCyc, so a group may be only a fragment of its pathway.

1. Alcohol dehydrogenase (ethanol, NADP) (ALCD2y), EC 1.1.1.1, 1.1.1.184, 1.1.1.2, 1.1.1.21, 1.1.1.71
   Ethanol + NADP+ ⇌ Acetaldehyde + H+ + NADPH  (cytosol)
   Genes: k141_38_132 or k141_60_10 or k141_64_259

2. Enolase (ENO), EC 4.2.1.11
   D-Glycerate 2-phosphate ⇌ H2O + Phosphoenolpyruvate  (cytosol)
   Genes: k141_20_8

3. Pyruvate kinase (PYK), EC 2.7.1.40
   ADP + H+ + Phosphoenolpyruvate → ATP + Pyruvate  (cytosol)
   Genes: k141_13_63 or k141_28_17

4. L-lactate dehydrogenase (LDH_L), EC 1.1.1.27
   L-Lactate + NAD+ ⇌ H+ + NADH + Pyruvate  (cytosol)
   Genes: k141_36_146

5. Pyruvate dehydrogenase (PDH), EC 1.2.1.51, 1.2.4.1, 1.8.1.4, 2.3.1.12
   CoA + NAD+ + Pyruvate → Acetyl-CoA + CO2 + NADH  (cytosol)
   Genes: k141_12_68 or k141_8_13 or (k141_12_66 and k141_12_68) or (k141_12_68 and k141_8_13) or (k141_12_69 and k141_8_13) or (k141_12_66 and k141_12_68 and k141_12_69) or (k141_12_68 and k141_12_69 and k141_22_21) or (k141_12_68 and k141_12_69 and k141_8_13)

6. Pyruvate-ferredoxin oxidoreductase (POR_syn), EC 1.2.7.1, 1.2.7.11
   CoA + 2 Oxidized ferredoxin + Pyruvate → Acetyl-CoA + CO2 + 2 Reduced ferredoxin + H+  (cytosol)
   Genes: k141_55_405 or (k141_12_82 and k141_12_83 and k141_12_85 and k141_55_405)

7. Glucose-1-phosphatase (G1PP), EC 3.1.3.10
   D-Glucose 1-phosphate + H2O → D-Glucose + Phosphate  (cytosol)
   Genes: k141_28_36

8. Aldose 1-epimerase (glucose) (GALM1)
   D-Glucose (glc__bD_c) ⇌ D-Glucose (glc__D_c)  (cytosol)
   Genes: k141_59_51

9. Hexokinase (D-glucose:ATP) (HEX1), EC 2.7.1.1, 2.7.1.2
   ATP + D-Glucose → ADP + D-Glucose 6-phosphate + H+  (cytosol)
   Genes: k141_12_193 or k141_46_43 or k141_49_353

10. Glucose-6-phosphate phosphatase (G6PP), EC 3.1.3.58, 3.1.3.9
   D-Glucose 6-phosphate + H2O → D-Glucose + Phosphate  (cytosol)
   Genes: k141_38_109

11. Glucose-6-phosphate isomerase (PGI), EC 5.3.1.9
   D-Glucose 6-phosphate ⇌ D-Fructose 6-phosphate  (cytosol)
   Genes: k141_14_279

12. Fructose 6-phosphate aldolase (F6PA), EC 4.1.2
   D-Fructose 6-phosphate ⇌ Dihydroxyacetone + Glyceraldehyde 3-phosphate  (cytosol)
   Genes: k141_55_320

13. Fructose-bisphosphate aldolase (FBA), EC 4.1.2.13
   D-Fructose 1,6-bisphosphate ⇌ Dihydroxyacetone phosphate + Glyceraldehyde 3-phosphate  (cytosol)
   Genes: k141_55_328 or k141_55_375

14. Triose-phosphate isomerase (TPI), EC 5.3.1.1
   Dihydroxyacetone phosphate ⇌ Glyceraldehyde 3-phosphate  (cytosol)
   Genes: k141_2_13 or k141_55_345

15. Glyceraldehyde-3-phosphate dehydrogenase (GAPD), EC 1.2.1.12, 1.2.1.59
   Glyceraldehyde 3-phosphate + NAD+ + Phosphate ⇌ 3-Phospho-D-glyceroyl phosphate + H+ + NADH  (cytosol)
   Genes: k141_11_137

16. Phosphoglycerate kinase (PGK), EC 2.7.2.3
   3-Phospho-D-glycerate + ATP ⇌ 3-Phospho-D-glyceroyl phosphate + ADP  (cytosol)
   Genes: k141_55_345

17. Glucose 6 phosphate isomerase (G6PI3), EC 5.3.1.9
   Beta D glucose 6 phosphate ⇌ D-Fructose 6-phosphate  (cytosol)
   Genes: k141_14_279

18. Phosphofructokinase (PFK), EC 2.7.1.11
   ATP + D-Fructose 6-phosphate → ADP + D-Fructose 1,6-bisphosphate + H+  (cytosol)
   Genes: k141_14_218 or k141_28_19 or k141_55_173

19. Fructose-bisphosphatase (FBP), EC 3.1.3.11
   D-Fructose 1,6-bisphosphate + H2O → D-Fructose 6-phosphate + Phosphate  (cytosol)
   Genes: k141_12_102 or k141_28_36 or k141_39_14 or k141_59_55

20. Glucose-6-phosphateisomerase,glycosome (PGI1c)
   Alpha-D-glucose 6 phosphate ⇌ D-Fructose 6-phosphate  (cytosol)
   Genes: k141_14_279

21. Glucose-1-phosphatase (G1PPpp), EC 3.1.3.10
   D-Glucose 1-phosphate + H2O → D-Glucose + Phosphate  (periplasm)
   Genes: k141_31_8

22. Glycine-cleavage complex (GCCc), EC 1.8.1.4
   Dihydrolipolprotein H2S2X + NAD+ → H+ + Lipoylprotein S2X + NADH  (cytosol)
   Genes: k141_22_21 or k141_8_13 or (k141_12_66 and k141_8_13) or (k141_12_66 and k141_59_29 and k141_64_341)

23. Glucose-1-phosphate adenylyltransferase (GLGC), EC 2.7.7.27
   ATP + D-Glucose 1-phosphate + H+ → ADPglucose + Diphosphate  (cytosol)
   Genes: k141_38_43

24. Glucokinase/hexokinase (glc-A) (GLUKA_1)
   ATP + Alpha D-glucose → ADP + Alpha-D-glucose 6 phosphate + H+  (cytosol)
   Genes: k141_12_193

25. Phosphoglucomutase (PGCM), EC 5.4.2.2, 5.4.2.5
   D-Glucose 1-phosphate ⇌ Alpha-D-glucose 6 phosphate  (cytosol)
   Genes: k141_38_1

26. Phosphoenolpyruvate carboxykinase (GTP) (PEPCK_re), EC 4.1.1.32
   GTP + Oxaloacetate → CO2 + GDP + Phosphoenolpyruvate  (cytosol)
   Genes: k141_13_34

27. Phosphoglycerate mutase (PGM), EC 5.4.2.1, 5.4.2.11, 5.4.2.12
   D-Glycerate 2-phosphate ⇌ 3-Phospho-D-glycerate  (cytosol)
   Genes: k141_49_304 or k141_49_587 or k141_55_329

28. 1,4-alpha-glucan branching enzyme (glycogen -> bglycogen) (GLBRAN2), EC 2.4.1.18
   Glycogen C6H10O5 → Branching glycogen  (cytosol)
   Genes: k141_64_37

29. Glycogen debranching enzyme (bglycogen -> glycogen) (GLDBRAN2), EC 2.4.1.18
   Branching glycogen → Glycogen C6H10O5  (cytosol)
   Genes: k141_64_37